Organism: Saccharomyces cerevisiae S288C
Source: YMDB

Reactions of these enzymes among the pathway's metabolites
1. PA(16:0/16:0) + Hydrogen Ion + Cytidine triphosphate => Pyrophosphate + CDP-DG(10:0/25:0); enzyme: Phosphatidate cytidylyltransferase (CDS1), Phosphatidate cytidylyltransferase, mitochondrial (TAM41)
2. CDP-DG(10:0/25:0) + Glycerol 3-phosphate => PGP(10:0/25:0) + Hydrogen Ion + Cytidine monophosphate; enzyme: CDP-diacylglycerol--glycerol-3-phosphate 3-phosphatidyltransferase (PGS1)
3. PGP(10:0/25:0) + Water => Phosphate + PG(10:0/25:0); enzyme: Phosphatidylglycerophosphatase GEP4, mitochondrial (GEP4)
4. PG(10:0/25:0) + CDP-DG(10:0/25:0) => Cytidine monophosphate + Hydrogen Ion + CL(10:0/25:0/10:0/25:0); enzyme: Cardiolipin synthase (CRD1)
5. CL(10:0/25:0/10:0/25:0) => 1-MLCL(0:0/16:0/16:0/16:0); enzyme: Cld1p (N1P9W4)
6. 2-MLCL(16:0/16:0/16:0/0:0) => CL(10:0/25:0/10:0/25:0); enzyme: Taz1p (N1NWI7)

Proteins
Probable 1-acyl-sn-glycerol-3-phosphate acyltransferase (SLC1, YDL052C, P33333); Glycerol-3-phosphate O-acyltransferase 1 (GPT1, YBL011W, P32784); Glycerol-3-phosphate O-acyltransferase 2 (GPT2, YKR067W, P36148); Lysophospholipid acyltransferase (ALE1, YOR175C, Q08548); CDP-diacylglycerol--glycerol-3-phosphate 3-phosphatidyltransferase (PGS1, YCL004W, P25578); Phosphatidate cytidylyltransferase (CDS1, YBR029C, P38221); Cardiolipin synthase (CRD1, YDL142C, Q07560); Lipase 5 (TGL5, YOR081C, Q12043); Lipase 4 (TGL4, YKR089C, P36165); Phosphatidylglycerophosphatase GEP4, mitochondrial (GEP4, YHR100C, P38812); Taz1p (N1NWI7); Cld1p (N1P9W4); Mitochondrial distribution and morphology protein 35 (MDM35, YKL053C-A, O60200); Mitochondrial distribution and morphology protein 10 (MDM10, YAL010C, P18409); Maintenance of mitochondrial morphology protein 1 (MMM1, YLL006W, P41800); Mitochondrial distribution and morphology protein 34 (MDM34, YGL219C, P53083); Phosphatidate cytidylyltransferase, mitochondrial (TAM41, YGR046W, P53230); Protein UPS1, mitochondrial (UPS1, YLR193C, Q05776); Lysophosphatidic acid:oleoyl-CoA acyltransferase 1 (LOA1, YPR139C, Q06508); Mitochondrial distribution and morphology protein 12 (MDM12, YOL009C, Q92328)

Metabolites
Coenzyme A; Glycerol 3-phosphate; Pyrophosphate; LPA(16:0/0:0); Cytidine triphosphate; Palmityl-CoA; Dihydroxyacetone phosphate; Cytidine monophosphate; NADPH; NADP; hexadec-2-enoyl-CoA; palmitoyl-CoA; hydron; water; phosphate; PA(16:0/16:0); CL(10:0/25:0/10:0/25:0); 1-MLCL(0:0/16:0/16:0/16:0); 2-MLCL(16:0/16:0/16:0/0:0); CDP-DG(10:0/25:0); PGP(10:0/25:0); PG(10:0/25:0); Glycerone phosphate

Pathway: Cardiolipin Biosynthesis CL(10:0/25:0/10:0/25:0) (PW005865)